One subsystem of SRR9220428.asm1 (Gibbons-Lab/2021_microbiome_course_data), a genome-scale metabolic model of an organism or community that the file does not name: 5 reactions and 5 genes.
The model file names no subsystems; reactions are grouped by the subsystem or pathway that their identifiers have in BiGG, VMH, KEGG or MetaCyc, so a group may be only a fragment of its pathway.

- Folate + H+ + NADH -> 7,8-Dihydrofolate + NAD+ in the cytosol. Dihydrofolate:NAD+ oxidoreductase (EC 1.5.1.3), encoded by k141_179_166 or k141_56_88.
- Dihydroneopterin -> 2 Amino 4 hydroxy 6 hydroxymethyl 7 8 dihydropteridine + Glycolaldehyde in the cytosol. Dihydroneopterin aldolase, encoded by k141_125_3 or k141_162_91.
- 2 Amino 4 hydroxy 6 hydroxymethyl 7 8 dihydropteridine + 4-Aminobenzoate -> Dihydropteroate + H2O in the cytosol. Dihydropteroate synthase, encoded by k141_162_204.
- Folate + 2 H+ + 2 NADH -> 2 NAD+ + 5,6,7,8-Tetrahydrofolate in the cytosol. 5,6,7,8-Tetrahydrofolate:NAD+ oxidoreductase (EC 1.5.1.3), encoded by k141_179_166 or k141_56_88.
- Folate + 2 H+ + 2 NADPH -> 2 NADP+ + 5,6,7,8-Tetrahydrofolate in the cytosol. 5,6,7,8-Tetrahydrofolate:NADP+ oxidoreductase (EC 1.5.1.3), encoded by k141_179_166 or k141_56_88.

Subsystem: Folate biosynthesis